A KEGG organism pathway
Organism: Haemophilus influenzae KR494 (serotype f) (Prokaryotes > Bacteria > other Gammaproteobacteria > Haemophilus)
Genes are placed on KEGG's reference pathway by orthology. The organism may not use every step.

Reaction sequence 1
Step 1: Acetyl-[acyl-carrier protein] + Malonyl-[acyl-carrier protein] => Acetoacetyl-[acp]. Acetyl-[acyl-carrier protein] + Malonyl-[acyl-carrier protein] <=> Acetoacetyl-[acp] + CO2 + Acyl-carrier protein (R04355, EC 2.3.1.41). Catalysed by 3-oxoacyl-[acyl-carrier-protein] synthase I: fabB (HifGL_001061).
Step 2: Acetoacetyl-[acp] => (3R)-3-Hydroxybutanoyl-[acyl-carrier protein]. (3R)-3-Hydroxybutanoyl-[acyl-carrier protein] + NADP+ <=> Acetoacetyl-[acp] + NADPH + H+ (R04533, EC 1.1.1.100). Catalysed by 3-oxoacyl-[acyl-carrier protein] reductase: fabG (HifGL_000818).
Step 3: (3R)-3-Hydroxybutanoyl-[acyl-carrier protein] => But-2-enoyl-[acyl-carrier protein]. (3R)-3-Hydroxybutanoyl-[acyl-carrier protein] <=> But-2-enoyl-[acyl-carrier protein] + H2O (R04428, EC 4.2.1.59). Catalysed by 3-hydroxyacyl-[acyl-carrier protein] dehydratase / trans-2-decenoyl-[acyl-carrier protein] isomerase: fabA (HifGL_001183); 3-hydroxyacyl-[acyl-carrier-protein] dehydratase: fabZ (HifGL_000725).
Step 4: But-2-enoyl-[acyl-carrier protein] => Butyryl-[acp]. Butyryl-[acp] + NAD+ <=> But-2-enoyl-[acyl-carrier protein] + NADH + H+ (R04429, EC 1.3.1.9). Catalysed by enoyl-[acyl-carrier protein] reductase I: fabI (HifGL_001409). Alternatively: Butyryl-[acp] + NADP+ <=> But-2-enoyl-[acyl-carrier protein] + NADPH + H+ (R04430, EC 1.3.1.10). Catalysed by enoyl-[acyl-carrier protein] reductase I: fabI.
Step 5: Butyryl-[acp] + Malonyl-[acyl-carrier protein] => 3-Oxohexanoyl-[acp]. Butyryl-[acp] + Malonyl-[acyl-carrier protein] <=> 3-Oxohexanoyl-[acp] + CO2 + Acyl-carrier protein (R04952, EC 2.3.1.41). Catalysed by 3-oxoacyl-[acyl-carrier-protein] synthase I: fabB.
Step 6: 3-Oxohexanoyl-[acp] => (3R)-3-Hydroxyhexanoyl-[acyl-carrier protein]. (3R)-3-Hydroxyhexanoyl-[acyl-carrier protein] + NADP+ <=> 3-Oxohexanoyl-[acp] + NADPH + H+ (R04953, EC 1.1.1.100). Catalysed by 3-oxoacyl-[acyl-carrier protein] reductase: fabG.
Step 7: (3R)-3-Hydroxyhexanoyl-[acyl-carrier protein] => trans-Hex-2-enoyl-[acp]. (3R)-3-Hydroxyhexanoyl-[acyl-carrier protein] <=> trans-Hex-2-enoyl-[acp] + H2O (R04954, EC 4.2.1.59). Catalysed by 3-hydroxyacyl-[acyl-carrier protein] dehydratase / trans-2-decenoyl-[acyl-carrier protein] isomerase: fabA; 3-hydroxyacyl-[acyl-carrier-protein] dehydratase: fabZ.
Step 8: trans-Hex-2-enoyl-[acp] => Hexanoyl-[acp]. Hexanoyl-[acp] + NAD+ <=> trans-Hex-2-enoyl-[acp] + NADH + H+ (R04955, EC 1.3.1.9). Catalysed by enoyl-[acyl-carrier protein] reductase I: fabI. Alternatively: Hexanoyl-[acp] + NADP+ <=> trans-Hex-2-enoyl-[acp] + NADPH + H+ (R04956, EC 1.3.1.10). Catalysed by enoyl-[acyl-carrier protein] reductase I: fabI.
Step 9: Hexanoyl-[acp] + Malonyl-[acyl-carrier protein] => 3-Oxooctanoyl-[acp]. Hexanoyl-[acp] + Malonyl-[acyl-carrier protein] <=> 3-Oxooctanoyl-[acp] + CO2 + Acyl-carrier protein (R04957, EC 2.3.1.41). Catalysed by 3-oxoacyl-[acyl-carrier-protein] synthase I: fabB.
Step 10: 3-Oxooctanoyl-[acp] => (3R)-3-Hydroxyoctanoyl-[acyl-carrier protein]. (3R)-3-Hydroxyoctanoyl-[acyl-carrier protein] + NADP+ <=> 3-Oxooctanoyl-[acp] + NADPH + H+ (R04536, EC 1.1.1.100). Catalysed by 3-oxoacyl-[acyl-carrier protein] reductase: fabG.
Step 11: (3R)-3-Hydroxyoctanoyl-[acyl-carrier protein] => trans-Oct-2-enoyl-[acp]. (3R)-3-Hydroxyoctanoyl-[acyl-carrier protein] <=> trans-Oct-2-enoyl-[acp] + H2O (R04537, EC 4.2.1.59). Catalysed by 3-hydroxyacyl-[acyl-carrier protein] dehydratase / trans-2-decenoyl-[acyl-carrier protein] isomerase: fabA; 3-hydroxyacyl-[acyl-carrier-protein] dehydratase: fabZ.
Step 12: trans-Oct-2-enoyl-[acp] => Octanoyl-[acp]. Octanoyl-[acp] + NAD+ <=> trans-Oct-2-enoyl-[acp] + NADH + H+ (R04958, EC 1.3.1.9). Catalysed by enoyl-[acyl-carrier protein] reductase I: fabI. Alternatively: Octanoyl-[acp] + NADP+ <=> trans-Oct-2-enoyl-[acp] + NADPH + H+ (R04959, EC 1.3.1.10). Catalysed by enoyl-[acyl-carrier protein] reductase I: fabI.
Step 13: Octanoyl-[acp] + Malonyl-[acyl-carrier protein] => 3-Oxodecanoyl-[acp]. Octanoyl-[acp] + Malonyl-[acyl-carrier protein] <=> 3-Oxodecanoyl-[acp] + CO2 + Acyl-carrier protein (R04960, EC 2.3.1.41). Catalysed by 3-oxoacyl-[acyl-carrier-protein] synthase I: fabB.
Step 14: 3-Oxodecanoyl-[acp] => (3R)-3-Hydroxydecanoyl-[acyl-carrier protein]. (3R)-3-Hydroxydecanoyl-[acyl-carrier protein] + NADP+ <=> 3-Oxodecanoyl-[acp] + NADPH (R04534, EC 1.1.1.100). Catalysed by 3-oxoacyl-[acyl-carrier protein] reductase: fabG.
Step 15: (3R)-3-Hydroxydecanoyl-[acyl-carrier protein] => trans-Dec-2-enoyl-[acp]. (3R)-3-Hydroxydecanoyl-[acyl-carrier protein] <=> trans-Dec-2-enoyl-[acp] + H2O (R04535, EC 4.2.1.59). Catalysed by 3-hydroxyacyl-[acyl-carrier protein] dehydratase / trans-2-decenoyl-[acyl-carrier protein] isomerase: fabA; 3-hydroxyacyl-[acyl-carrier-protein] dehydratase: fabZ.
Step 16: trans-Dec-2-enoyl-[acp] => Decanoyl-[acp]. Decanoyl-[acp] + NAD+ <=> trans-Dec-2-enoyl-[acp] + NADH + H+ (R04961, EC 1.3.1.9). Catalysed by enoyl-[acyl-carrier protein] reductase I: fabI. Alternatively: Decanoyl-[acp] + NADP+ <=> trans-Dec-2-enoyl-[acp] + NADPH + H+ (R04962, EC 1.3.1.10). Catalysed by enoyl-[acyl-carrier protein] reductase I: fabI.
Step 17: Decanoyl-[acp] + Malonyl-[acyl-carrier protein] => 3-Oxododecanoyl-[acp]. Decanoyl-[acp] + Malonyl-[acyl-carrier protein] <=> 3-Oxododecanoyl-[acp] + CO2 + Acyl-carrier protein (R04963, EC 2.3.1.41). Catalysed by 3-oxoacyl-[acyl-carrier-protein] synthase I: fabB.
Step 18: 3-Oxododecanoyl-[acp] => (3R)-3-Hydroxydodecanoyl-[acyl-carrier protein]. (3R)-3-Hydroxydodecanoyl-[acyl-carrier protein] + NADP+ <=> 3-Oxododecanoyl-[acp] + NADPH + H+ (R04964, EC 1.1.1.100). Catalysed by 3-oxoacyl-[acyl-carrier protein] reductase: fabG.
Step 19: (3R)-3-Hydroxydodecanoyl-[acyl-carrier protein] => trans-Dodec-2-enoyl-[acp]. (3R)-3-Hydroxydodecanoyl-[acyl-carrier protein] <=> trans-Dodec-2-enoyl-[acp] + H2O (R04965, EC 4.2.1.59). Catalysed by 3-hydroxyacyl-[acyl-carrier protein] dehydratase / trans-2-decenoyl-[acyl-carrier protein] isomerase: fabA; 3-hydroxyacyl-[acyl-carrier-protein] dehydratase: fabZ.
Step 20: trans-Dodec-2-enoyl-[acp] => Dodecanoyl-[acyl-carrier protein]. Dodecanoyl-[acyl-carrier protein] + NAD+ <=> trans-Dodec-2-enoyl-[acp] + NADH + H+ (R04724, EC 1.3.1.9). Catalysed by enoyl-[acyl-carrier protein] reductase I: fabI. Alternatively: Dodecanoyl-[acyl-carrier protein] + NADP+ <=> trans-Dodec-2-enoyl-[acp] + NADPH + H+ (R04725, EC 1.3.1.10). Catalysed by enoyl-[acyl-carrier protein] reductase I: fabI.
Step 21: Dodecanoyl-[acyl-carrier protein] + Malonyl-[acyl-carrier protein] => 3-Oxotetradecanoyl-[acp]. Dodecanoyl-[acyl-carrier protein] + Malonyl-[acyl-carrier protein] <=> 3-Oxotetradecanoyl-[acp] + CO2 + Acyl-carrier protein (R04726, EC 2.3.1.41). Catalysed by 3-oxoacyl-[acyl-carrier-protein] synthase I: fabB.
Step 22: 3-Oxotetradecanoyl-[acp] => (3R)-3-Hydroxytetradecanoyl-[acyl-carrier protein]. (3R)-3-Hydroxytetradecanoyl-[acyl-carrier protein] + NADP+ <=> 3-Oxotetradecanoyl-[acp] + NADPH + H+ (R04566, EC 1.1.1.100). Catalysed by 3-oxoacyl-[acyl-carrier protein] reductase: fabG.
Step 23: (3R)-3-Hydroxytetradecanoyl-[acyl-carrier protein] => trans-Tetradec-2-enoyl-[acp]. (3R)-3-Hydroxytetradecanoyl-[acyl-carrier protein] <=> trans-Tetradec-2-enoyl-[acp] + H2O (R04568, EC 4.2.1.59). Catalysed by 3-hydroxyacyl-[acyl-carrier protein] dehydratase / trans-2-decenoyl-[acyl-carrier protein] isomerase: fabA; 3-hydroxyacyl-[acyl-carrier-protein] dehydratase: fabZ.
Step 24: trans-Tetradec-2-enoyl-[acp] => Tetradecanoyl-[acp]. Tetradecanoyl-[acp] + NAD+ <=> trans-Tetradec-2-enoyl-[acp] + NADH + H+ (R04966, EC 1.3.1.9). Catalysed by enoyl-[acyl-carrier protein] reductase I: fabI. Alternatively: Tetradecanoyl-[acp] + NADP+ <=> trans-Tetradec-2-enoyl-[acp] + NADPH + H+ (R04967, EC 1.3.1.10). Catalysed by enoyl-[acyl-carrier protein] reductase I: fabI.
Step 25: Tetradecanoyl-[acp] + Malonyl-[acyl-carrier protein] => 3-Oxohexadecanoyl-[acp]. Tetradecanoyl-[acp] + Malonyl-[acyl-carrier protein] <=> 3-Oxohexadecanoyl-[acp] + CO2 + Acyl-carrier protein (R04968, EC 2.3.1.41). Catalysed by 3-oxoacyl-[acyl-carrier-protein] synthase I: fabB.
Step 26: 3-Oxohexadecanoyl-[acp] => (3R)-3-Hydroxypalmitoyl-[acyl-carrier protein]. (3R)-3-Hydroxypalmitoyl-[acyl-carrier protein] + NADP+ <=> 3-Oxohexadecanoyl-[acp] + NADPH + H+ (R04543, EC 1.1.1.100). Catalysed by 3-oxoacyl-[acyl-carrier protein] reductase: fabG.
Step 27: (3R)-3-Hydroxypalmitoyl-[acyl-carrier protein] => trans-Hexadec-2-enoyl-[acp]. (3R)-3-Hydroxypalmitoyl-[acyl-carrier protein] <=> trans-Hexadec-2-enoyl-[acp] + H2O (R04544, EC 4.2.1.59). Catalysed by 3-hydroxyacyl-[acyl-carrier protein] dehydratase / trans-2-decenoyl-[acyl-carrier protein] isomerase: fabA; 3-hydroxyacyl-[acyl-carrier-protein] dehydratase: fabZ.
Step 28: trans-Hexadec-2-enoyl-[acp] => Hexadecanoyl-[acp]. Hexadecanoyl-[acp] + NAD+ <=> trans-Hexadec-2-enoyl-[acp] + NADH + H+ (R04969, EC 1.3.1.9). Catalysed by enoyl-[acyl-carrier protein] reductase I: fabI. Alternatively: Hexadecanoyl-[acp] + NADP+ <=> trans-Hexadec-2-enoyl-[acp] + NADPH + H+ (R04970, EC 1.3.1.10). Catalysed by enoyl-[acyl-carrier protein] reductase I: fabI.

Reaction sequence 2 (genes listed for only part of it)
Step 1: Acetyl-CoA => Malonyl-CoA. ATP + Acetyl-CoA + HCO3- <=> ADP + Orthophosphate + Malonyl-CoA (R00742, EC 6.4.1.2). Catalysed by acetyl-CoA carboxylase, biotin carboxylase subunit: accC (HifGL_000597); acetyl-CoA carboxylase carboxyl transferase subunit alpha: accA (HifGL_001736); acetyl-CoA carboxylase carboxyl transferase subunit beta: accD (HifGL_000964); acetyl-CoA carboxylase biotin carboxyl carrier protein: accB (HifGL_000596).
Step 2: Malonyl-CoA => Malonyl-[acyl-carrier protein]. Malonyl-CoA + Acyl-carrier protein <=> CoA + Malonyl-[acyl-carrier protein] (R01626, EC 2.3.1.39). Catalysed by [acyl-carrier-protein] S-malonyltransferase: fabD (HifGL_000817).
Step 3: From the substrate of step 1: Acetyl-CoA => Acetyl-[acyl-carrier protein]. Reaction R01624. No gene is listed for this step.
Step 4: Acetyl-[acyl-carrier protein] + Malonyl-[acyl-carrier protein] => Acetoacetyl-[acp]. Reaction R04355 (fabB), as in step 1 of reaction sequence 1.
- Alternative to steps 3-4: Acetyl-CoA + Malonyl-[acyl-carrier protein] => Acetoacetyl-[acp]. Acetyl-CoA + Malonyl-[acyl-carrier protein] <=> Acetoacetyl-[acp] + CoA + CO2 (R10707, EC 2.3.1.180). Catalysed by 3-oxoacyl-[acyl-carrier-protein] synthase III: fabH (HifGL_000815).

Further reactions
- 3-Oxohexanoyl-CoA <=> Butanoyl-CoA + Acetyl-CoA. Acetyl-CoA + Butanoyl-CoA <=> CoA + 3-Oxohexanoyl-CoA (R01177, EC 2.3.1.9). Catalysed by acetyl-CoA C-acetyltransferase: atoB (HifGL_000446).
- Acetoacetyl-CoA <=> Acetyl-CoA. 2 Acetyl-CoA <=> CoA + Acetoacetyl-CoA (R00238, EC 2.3.1.9). Catalysed by acetyl-CoA C-acetyltransferase: atoB.
- Hexadecanoic acid => Palmitoyl-CoA. ATP + Hexadecanoic acid + CoA <=> AMP + Palmitoyl-CoA + Diphosphate (R01280, EC 6.2.1.3). Catalysed by long-chain-fatty-acid---CoA ligase: HifGL_001425, fadD (HifGL_001720).
- Hexadecanoyl-[acp] => 3-Oxostearoyl-[acp]. Hexadecanoyl-[acp] + Malonyl-[acyl-carrier protein] <=> 3-Oxostearoyl-[acp] + Acyl-carrier protein + CO2 (R07762, EC 2.3.1.41). Catalysed by 3-oxoacyl-[acyl-carrier-protein] synthase I: fabB.
- 3-Oxostearoyl-[acp] => (3R)-3-Hydroxyoctadecanoyl-[acyl-carrier protein]. 3-Oxostearoyl-[acp] + NADPH + H+ <=> (3R)-3-Hydroxyoctadecanoyl-[acyl-carrier protein] + NADP+ (R07763, EC 1.1.1.100). Catalysed by 3-oxoacyl-[acyl-carrier protein] reductase: fabG.
- (3R)-3-Hydroxyoctadecanoyl-[acyl-carrier protein] => (2E)-Octadecenoyl-[acp]. (3R)-3-Hydroxyoctadecanoyl-[acyl-carrier protein] <=> (2E)-Octadecenoyl-[acp] + H2O (R07764, EC 2.3.1.-, 4.2.1.-). Catalysed by 3-hydroxyacyl-[acyl-carrier-protein] dehydratase: fabZ.
- (2E)-Octadecenoyl-[acp] => Octadecanoyl-[acyl-carrier protein]. (2E)-Octadecenoyl-[acp] + NADH + H+ <=> Octadecanoyl-[acyl-carrier protein] + NAD+ (R07765, EC 1.3.1.9). Catalysed by enoyl-[acyl-carrier protein] reductase I: fabI.

This pathway is Fatty acid metabolism - Haemophilus influenzae KR494 (serotype f).
KEGG pathway hik01212
Class: Pathway map

Modules complete in this genome
- beta-Oxidation, acyl-CoA synthesis (M00086)
- Fatty acid biosynthesis, initiation (M00082)
- Fatty acid biosynthesis, elongation (M00083)

Related pathways
- Citrate cycle (TCA cycle)
